Sphingolipid metabolism in Vibrio mimicus MB451
Subsystem of 675806.3 (emmamglass/ProbioticsAndWomensHealth), a genome-scale metabolic model of Vibrio mimicus MB451. It holds 4 reactions and 10 genes.
The model file names no subsystems; reactions are grouped by the subsystem or pathway that their identifiers have in BiGG, VMH, KEGG or MetaCyc, so a group may be only a fragment of its pathway.
Identifiers like aalg:AREALGSMS7_03288 are KEGG genes, often of other species, which seem to stand in for this genome's matching genes.

- Sulfatide + H2O <-> Sulfate + Cerebroside + H+ in the cytosol. Sulfatide sulfohydrolase (EC 3.1.6.1, 3.1.6.8), encoded by aalg:AREALGSMS7_03288 or bcel:BcellWH2_01846 or vir:X953_15095 or bcac:CGC64_04205 or fnk:E1750_03275.
- Cerebroside + 5-acetamido-3,5-dideoxy-D-glycero-beta-D-galacto-non-2-ulopyranosonate <-> GM4 + H2O in the cytosol. Acylneuraminyl hydrolase (EC 3.2.1.18), encoded by grw:FTO74_06220 or chit:FW415_22800.
- Digalactosylceramide + H2O <-> beta D-Galactose + Cerebroside in the cytosol. Digalactosylceramide galactohydrolase (EC 3.2.1.22), encoded by vmi:AL543_17740.
- LacCer + H2O <-> Glucocerebroside + alpha-D-Galactose in the cytosol. R06099 (EC 3.2.1.23), encoded by vmi:AL543_06490 or gag:Glaag_3507.

Genes: aalg:AREALGSMS7_03288, bcel:BcellWH2_01846, vir:X953_15095, bcac:CGC64_04205, fnk:E1750_03275, grw:FTO74_06220, chit:FW415_22800, vmi:AL543_17740, vmi:AL543_06490, gag:Glaag_3507